# Cardiolipin Biosynthesis CL(12:0/13:0/a-13:0/23:0) (SMP0189674)

Organism: Homo sapiens
Category: Metabolite Pathway / Metabolic

## Summary
Cardiolipin (CL) is an important component of the inner mitochondrial membrane where it constitutes about 20% of the total lipid composition. It is essential for the optimal function of numerous enzymes that are involved in mitochondrial energy metabolism (Wikipedia). Cardiolipin biosynthesis occurs mainly in the mitochondria, but there also exists an alternative synthesis route for CDP-diacylglycerol that takes place in the endoplasmic reticulum. This second route may supplement this pathway. All membrane-localized enzymes are coloured dark green in the image. First, dihydroxyacetone phosphate (or glycerone phosphate) from glycolysis is used by the cytosolic enzyme glycerol-3-phosphate dehydrogenase [NAD(+)] to synthesize sn-glycerol 3-phosphate. Second, the mitochondrial outer membrane enzyme glycerol-3-phosphate acyltransferase esterifies an acyl-group to the sn-1 position of sn-glycerol 3-phosphate to form 1-acyl-sn-glycerol 3-phosphate (lysophosphatidic acid or LPA). Third, the enzyme 1-acyl-sn-glycerol-3-phosphate acyltransferase converts LPA into phosphatidic acid (PA or 1,2-diacyl-sn-glycerol 3-phosphate) by esterifying an acyl-group to the sn-2 position of the glycerol backbone. PA is then transferred to the inner mitochondrial membrane to continue cardiolipin synthesis. Fourth, magnesium-dependent phosphatidate cytidylyltransferase catalyzes the conversion of PA into CDP-diacylglycerol. Fifth, CDP-diacylglycerol--glycerol-3-phosphate 3-phosphatidyltransferase synthesizes phosphatidylglycerophosphate (PGP). Sixth, phosphatidylglycerophosphatase and protein-tyrosine phosphatase dephosphorylates PGP to form phosphatidylglycerol (PG). Last, cardiolipin synthase catalyzes the synthesis of cardiolipin by transferring a phosphatidyl group from a second CDP-diacylglycerol to PG. It requires a divalent metal cation cofactor.

## Reactions among these elements
1. Dihydroxyacetone phosphate + NADH => Glycerol 3-phosphate + NAD; enzyme: Glycerol-3-phosphate dehydrogenase [NAD(+)], cytoplasmic (GPD1)
2. Lauroyl-CoA + Glycerol 3-phosphate => Coenzyme A + LysoPA(12:0/0:0); enzyme: Glycerol-3-phosphate acyltransferase (GPAM), glycerol-3-phosphate acyltransferase

## Proteins
Glycerol-3-phosphate dehydrogenase [NAD(+)], cytoplasmic (GPD1, P21695); 1-Acyl-sn-glycerol-3-phosphate acyltransferase epsilon (AGPAT5, Q9NUQ2); Phosphatidate cytidylyltransferase 2 (CDS2, O95674); CDP-diacylglycerol--glycerol-3-phosphate 3-phosphatidyltransferase, mitochondrial (PGS1, Q32NB8); Phosphatidylglycerophosphatase and protein-tyrosine phosphatase 1 (PTPMT1, Q8WUK0); Cardiolipin synthase (CRLS1, Q9UJA2); Glycerol-3-phosphate acyltransferase

## Genes in the diagram
GPAM

## Metabolites
Coenzyme A; Cytidine monophosphate; Cytidine triphosphate; Dihydroxyacetone phosphate; Glycerol 3-phosphate; Hydrogen Ion; Lauroyl-CoA; LysoPA(12:0/0:0); NAD; NADH; PG(16:0/16:0); Phosphate; Pyrophosphate; Tridecanoyl-CoA; Water

## References
PMID 16678169, PMID 21173190, PMID 22409430, PMID 18238778, PMID 16460752, PMID 24549054, PMID 7772607, PMID 14702039, PMID 17974005